One subsystem of SRR9222355.asm1 (Gibbons-Lab/2021_microbiome_course_data), a genome-scale metabolic model of an organism or community that the file does not name: 5 reactions and 10 genes.
The model file names no subsystems; reactions are grouped by the subsystem or pathway that their identifiers have in BiGG, VMH, KEGG or MetaCyc, so a group may be only a fragment of its pathway.

1. Aminoacetone:oxygen oxidoreductase(deaminating)(flavin-containing), EC 1.4.3.21, 1.4.3.4, 1.4.3.6
   Aminoacetone + H2O + O2 → Hydrogen peroxide + Methylglyoxal + Ammonium  (cytosol)

2. Aldose reductase (methylglyoxal), EC 1.1.1.-
   H+ + Methylglyoxal + Nicotinamide adenine dinucleotide phosphate - reduced → Acetol cytosol + Nicotinamide adenine dinucleotide phosphate  (cytosol)
   Genes: k79_113_3 or k79_23_176 or k79_40_17 or k79_48_17 or k79_48_20 or k79_50_102 or k79_97_69

3. D-Lactaldehyde:NAD+ 1-oxidoreductase, EC 1.1.1.78, 1.1.1.79
   H+ + Methylglyoxal + Nicotinamide adenine dinucleotide - reduced → D-Lactaldehyde + Nicotinamide adenine dinucleotide  (cytosol)
   Genes: k79_2_40 or k79_50_102

4. Lacaldehyde reductase (R-propane-1,2-diol forming), EC 1.1.1.77
   H+ + D-Lactaldehyde + Nicotinamide adenine dinucleotide - reduced ⇌ (R)-Propane-1,2-diol + Nicotinamide adenine dinucleotide  (cytosol)
   Genes: k79_50_102 or k79_6_67

5. Methylglyoxal synthase, EC 4.2.3.3
   Dihydroxyacetone phosphate → Methylglyoxal + Phosphate  (cytosol)
   Genes: k79_22_22 (can also be spontaneous)

Genes: k79_113_3, k79_23_176, k79_40_17, k79_48_17, k79_48_20, k79_50_102, k79_97_69, k79_2_40, k79_6_67, k79_22_22

Subsystem: Methylglyoxal Metabolism